Organism: Mus musculus
Category: Metabolic
Propagated by homology from PW033653

Description:
A triglyceride (TG, triacylglycerol, TAG, or triacylglyceride) is an ester derived from glycerol and three fatty acids. Triglycerides are the main constituents of body fat in humans and other animals, as well as vegetable fat. They are also present in the blood to enable the bidirectional transference of adipose fat and blood glucose from the liver, and are a major component of human skin oils (Wikipedia). De novo biosynthesis of triglycerides is also known as the phosphatidic acid pathway, and it is mainly associated with the liver and adipose tissue. All membrane-localized enzymes are coloured dark green in the image. First, dihydroxyacetone phosphate (or glycerone phosphate) from glycolysis is used by the cytosolic enzyme glycerol-3-phosphate dehydrogenase [NAD(+)] to synthesize sn-glycerol 3-phosphate. Second, the mitochondrial outer membrane enzyme glycerol-3-phosphate acyltransferase esterifies an acyl-group to the sn-1 position of sn-glycerol 3-phosphate to form 1-acyl-sn-glycerol 3-phosphate (lysophosphatidic acid or LPA). The next three steps are localized to the endoplasmic reticulum membrane. The enzyme 1-acyl-sn-glycerol-3-phosphate acyltransferase converts LPA into phosphatidic acid (1,2-diacyl-sn-glycerol 3-phosphate) by esterifying an acyl-group to the sn-2 position of the glycerol backbone. Next, magnesium-dependent phosphatidate phosphatase catalyzes the conversion of phosphatidic acid into diacylglycerol. Last, the enzyme diacylglycerol O-acyltransferase synthesizes triacylglycerol from diacylglycerol and a fatty acyl-CoA.

Reactions and transport:
1. NADH + Dihydroxyacetone phosphate + Hydrogen Ion => NAD + Glycerol 3-phosphate; catalyst: Glycerol-3-phosphate dehydrogenase [NAD(+)], cytoplasmic (Gpd1)
2. Palmityl-CoA + Glycerol 3-phosphate => Coenzyme A + LPA(16:0/0:0); catalyst: Glycerol-3-phosphate acyltransferase 1, mitochondrial (Gpam)
3. Transport: LPA(16:0/0:0) [Mitochondrial Outer Membrane] => LPA(16:0/0:0) [Endoplasmic Reticulum Membrane]
4. Eicosanoyl-CoA + LPA(16:0/0:0) => Coenzyme A + PA(16:0/20:0); catalyst: 1-acyl-sn-glycerol-3-phosphate acyltransferase beta (Agpat2)
5. Water + PA(16:0/20:0) => DG(16:0/20:0/0:0) + Phosphate; catalyst: Phosphatidate phosphatase LPIN1 (Lpin1)
6. DG(16:0/20:0/0:0) + Eicosadienoyl-CoA => Coenzyme A + TG(16:0/20:0/20:2(11Z,14Z)); catalyst: Diacylglycerol O-acyltransferase 1 (Dgat1)

Linked pathways:
Glycolysis via Dihydroxyacetone phosphate

Proteins:
Diacylglycerol O-acyltransferase 1 (Dgat1, Q9Z2A7); Glycerol-3-phosphate acyltransferase 1, mitochondrial (Gpam, Q61586); Phosphatidate phosphatase LPIN1 (Lpin1, Q91ZP3); 1-acyl-sn-glycerol-3-phosphate acyltransferase beta (Agpat2, Q8K3K7); Glycerol-3-phosphate dehydrogenase [NAD(+)], cytoplasmic (Gpd1, P13707)

Metabolites:
Coenzyme A; DG(16:0/20:0/0:0); Dihydroxyacetone phosphate; Eicosadienoyl-CoA; Eicosanoyl-CoA; Glycerol 3-phosphate; Hydrogen Ion; LPA(16:0/0:0); NAD; NADH; PA(16:0/20:0); Palmityl-CoA; Phosphate; TG(16:0/20:0/20:2(11Z,14Z)); Water

References:
PMID 8944226

Pathway: De Novo Triacylglycerol Biosynthesis TG(16:0/20:0/20:2(11Z,14Z)) (SMP0065321, PW066331)